One subsystem of 1305849.3 (emmamglass/PATHGENN), a genome-scale metabolic model of Enterococcus faecium Aus0085: 6 reactions and 3 genes.
The model file names no subsystems; reactions are grouped by the subsystem or pathway that their identifiers have in BiGG, VMH, KEGG or MetaCyc, so a group may be only a fragment of its pathway.
Gene identifiers with a prefix, such as mtuh:I917_06110, appear to be sequence matches in KEGG and can belong to other species.

- H2O + GTP -> 8-amino-2,12,12-trihydroxy-4,4a,5a,6,9,10,11,11a,12,12a-decahydro-[1,3,2]dioxaphosphinino[4',5':5,6]pyrano[3,2-g]pteridine 2-oxide + PPi + H+ in the cytosol. Molybdenum Cofactor Biosynthesis Protein 1 (EC 4.1.99.18), encoded by mtuh:I917_06110.
- H2O + GTP -> Formamidopyrimidine nucleoside triphosphate + H+ in the cytosol. Gtp 8,9-Hydrolase (EC 3.5.4.16), encoded by fva:FV113G1_34140.
- H2O + Formamidopyrimidine nucleoside triphosphate <-> 2,5-Diaminopyrimidine nucleoside triphosphate + Formate + H+ in the cytosol. Formamidopyrimidine Nucleoside Triphosphate Amidohydrolase (EC 3.5.4.16), encoded by fva:FV113G1_34140.
- 2,5-Diaminopyrimidine nucleoside triphosphate <-> 2,5-Diamino-6-(5'-triphosphoryl-3',4'-trihydroxy-2'-oxopentyl)- amino-4-oxopyrimidine in the cytosol. 2,5-Diaminopyrimidine Nucleoside Triphosphate Mutase (EC 3.5.4.16), encoded by fva:FV113G1_34140.
- 2,5-Diamino-6-(5'-triphosphoryl-3',4'-trihydroxy-2'-oxopentyl)- amino-4-oxopyrimidine -> 7,8-Dihydroneopterin 3'-triphosphate + H2O in the cytosol. 2-Amino-4-Hydroxy-6-(Erythro-1,2,3-Trihydroxypropyl) Dihydropteridine Triphosphate Hydrolase (EC 3.5.4.16), encoded by fva:FV113G1_34140.
- Dihydropteroate + ATP + L-Glutamate -> ADP + Phosphate + H+ + Dihydrofolate in the cytosol. 7,8-dihydrofolate synthetase (EC 6.3.2.12, 6.3.2.17), encoded by efc:EFAU004_02202.

Genes: mtuh:I917_06110, fva:FV113G1_34140, efc:EFAU004_02202

Subsystem: Folate biosynthesis